salmonella (danielhyduke/cobrapy): GlycolysisGluconeogenesis
Organism: Salmonella enterica subsp. enterica serovar Typhimurium str. LT2
22 reactions and 31 genes.

- D-Glycerate-2-phosphate <-> Phosphoenolpyruvate + H2O in the cytoplasm. enolase (EC 4.2.1.11), encoded by eno [STM2952].
- H + ADP + Phosphoenolpyruvate -> Pyruvate + ATP in the cytoplasm. pyruvate kinase (EC 2.7.1.40), encoded by pykA [STM1888] or pykF [STM1378].
- Pyruvate + Nicotinamide-adenine-dinucleotide + Coenzyme-A -> Acetyl-CoA + Nicotinamide-adenine-dinucleotide--reduced + CO2 in the cytoplasm. pyruvate dehydrogenase (EC 1.2.1, 1.2.1.51, 1.2.4.1), encoded by aceE [STM0152] and aceF [STM0153] and lpdA [STM0154].
- Glyceraldehyde-3-phosphate + Nicotinamide-adenine-dinucleotide + Phosphate <-> Nicotinamide-adenine-dinucleotide--reduced + H + 3-Phospho-D-glyceroyl-phosphate in the cytoplasm. glyceraldehyde 3 phosphate dehydrogenase (EC 1.2.1.12, 1.2.1.59), encoded by gapA [STM1290].
- 3-Phospho-D-glycerate + ATP <-> 3-Phospho-D-glyceroyl-phosphate + ADP in the cytoplasm. phosphoglycerate kinase (EC 2.7.2.3), encoded by pgk [STM3069].
- Pyruvate + H2O + ATP -> AMP + 2 H + Phosphoenolpyruvate + Phosphate in the cytoplasm. phosphoenolpyruvate synthase (EC 2.7.9.2), encoded by pps [STM1349].
- D-Glucose-1-phosphate + H2O -> D-Glucose + Phosphate in the periplasm. Glucose 1 phosphatase (EC 3.1.3.10), encoded by agp [STM1117].
- D-Glycerate-2-phosphate <-> 3-Phospho-D-glycerate in the cytoplasm. phosphoglycerate mutase (EC 5.4.2.1, 5.4.2.11, 5.4.2.12), encoded by pmgI [STM3704] or gpmB [STM4585] or gpmA [STM0772].
- D-Fructose-6-phosphate <-> Glyceraldehyde-3-phosphate + Dihydroxyacetone in the cytoplasm. fructose 6 phosphate aldolase (EC 4.1.2), encoded by talC [STM4109].
- D-Fructose-1-6-bisphosphate <-> Dihydroxyacetone-phosphate + Glyceraldehyde-3-phosphate in the cytoplasm. fructose bisphosphate aldolase (EC 4.1.2.13), encoded by fbaB [STM2141] or fba [STM3068].
- Dihydroxyacetone-phosphate <-> Glyceraldehyde-3-phosphate in the cytoplasm. triose phosphate isomerase (EC 5.3.1.1), encoded by tpiA [STM4081].
- D-Fructose-1-6-bisphosphate + H2O -> Phosphate + D-Fructose-6-phosphate in the cytoplasm. fructose bisphosphatase (EC 3.1.3.11), encoded by glpX [STM4085] or fbp [STM4415].
- D-Fructose-6-phosphate + ATP -> D-Fructose-1-6-bisphosphate + H + ADP in the cytoplasm. phosphofructokinase (EC 2.7.1.11), encoded by pfkA [STM4062] or pfkB [STM1326].
- D-Glucose-6-phosphate <-> D-Fructose-6-phosphate in the cytoplasm. glucose 6 phosphate isomerase (EC 5.3.1.9), encoded by pgi [STM4221].
- D-Glucose-6-phosphate + H2O -> D-Glucose + Phosphate in the cytoplasm. glucose 6 phosphate phosphatase (EC 3.1.3.58, 3.1.3.9), encoded by ybiV(2) [STM0840] or ybiV(1) [STM0842].
- ATP + D-Glucose -> D-Glucose-6-phosphate + ADP + H in the cytoplasm. hexokinase D glucoseATP (EC 2.7.1.1, 2.7.1.2), encoded by glk [STM2403].
- Glycogen -> branching-glycogen in the cytoplasm. 1 4 alpha glucan branching enzyme glycogen  bglycogen (EC 2.4.1.18), encoded by glgB [STM3538].
- Phosphate + branching-glycogen -> D-Glucose-1-phosphate in the cytoplasm. glycogen phosphorylase (EC 2.4.1.1), encoded by malP [STM3514] or glgP [STM3534].
- H + ATP + D-Glucose-1-phosphate -> Diphosphate + ADPglucose in the cytoplasm. glucose 1 phosphate adenylyltransferase (EC 2.7.7.27), encoded by glgC [STM3536].
- ADPglucose -> Glycogen + H + ADP in the cytoplasm. glycogen synthase ADPGlc (EC 2.4.1.21), encoded by glgA [STM3535].
- Phosphate + Glycogen -> D-Glucose-1-phosphate in the cytoplasm. glycogen phosphorylase, encoded by glgP [STM3534] or malP [STM3514].
- branching-glycogen -> Glycogen in the cytoplasm. glycogen debranching enzyme bglycogen  glycogen (EC 2.4.1.18), encoded by glgX [STM3537].

Genes: eno, talC, fbaB, fba, glpX, fbp, agp, ybiV(2), ybiV(1), gapA, glgB, glgP, malP, glgA, glgX, glgC, glk, aceE, aceF, lpdA, pfkA, pfkB, pgi, pgk, pmgI, gpmB, gpmA, pps, pykA, pykF, tpiA